Metabolism of xenobiotics by cytochrome P450 in Atopobium deltae
Subsystem of 1393034.3 (emmamglass/ProbioticsAndWomensHealth), a genome-scale metabolic model of Atopobium deltae. It holds 20 reactions and 3 genes.
The model file names no subsystems; reactions are grouped by the subsystem or pathway that their identifiers have in BiGG, VMH, KEGG or MetaCyc, so a group may be only a fragment of its pathway.
The model names genes by KEGG entries, such as asan:AWM72_04835. These are probably homologs, not this organism's own genes.

- Chloral hydrate + NADH + H+ ⇌ Trichloroethanol + H2O + NAD in the cytosol. Trichloroethanol:NAD+ oxidoreductase (EC 1.1.1.1), encoded by asan:AWM72_04835 or lli:uc509_1501.
- 2,3-Epoxyaflatoxin B1 + GSH ⇌ Aflatoxin B1exo-8,9-epoxide-GSH in the cytosol. glutathione-S-transferase (EC 2.5.1.18), encoded by rhm:B5V46_00750.
- 2,2-Dichlorooxirane + GSH ⇌ 2-(S-Glutathionyl)acetyl chloride + Cl- + H+ in the cytosol. 1,1-Dichloroethylene-Epoxide:Glutathione S-(Chloroepoxyethyl)Transferase [2-(S-Glutathionyl)Acetyl-Chloride-Forming] (EC 2.5.1.18), encoded by rhm:B5V46_00750.
- TCE + GSH ⇌ DCVG + H+ + Cl- in the cytosol. Trichloroethene:Glutathione S-(1,2-Dichlorovinyl)Transferase (EC 2.5.1.18), encoded by rhm:B5V46_00750.
- GSH + 2-(S-Glutathionyl)acetyl chloride ⇌ 2-(S-Glutathionyl)acetyl glutathione + H+ + Cl- in the cytosol. 2-(S-Glutathionyl)Acetyl-Chloride:Glutathione 2-(S-Glutathionyl)Acetyltransferase (EC 2.5.1.18), encoded by rhm:B5V46_00750.
- Chloroacetyl chloride + GSH ⇌ S-(2-Chloroacetyl)glutathione + H+ + Cl- in the cytosol. Chloroacetyl-Chloride:Glutathione S-Chloroacetyltransferase (EC 2.5.1.18), encoded by rhm:B5V46_00750.
- 1-Nitronaphthalene-5,6-oxide + GSH ⇌ 1-Nitro-5-hydroxy-6-glutathionyl-5,6-dihydronaphthalene in the cytosol. 1-Nitro-5-Hydroxy-6-Glutathionyl-5,6-Dihydronaphthalene Glutathione-Lyase (Epoxide-Forming) (EC 2.5.1.18), encoded by rhm:B5V46_00750.
- 1-Nitronaphthalene-7,8-oxide + GSH ⇌ 1-Nitro-7-hydroxy-8-glutathionyl-7,8-dihydronaphthalene in the cytosol. 1-Nitro-7-Hydroxy-8-Glutathionyl-7,8-Dihydronaphthalene Glutathione-Lyase (Epoxide-Forming) (EC 2.5.1.18), encoded by rhm:B5V46_00750.
- Bromobenzene-2,3-oxide + GSH ⇌ 2,3-Dihydro-2-S-glutathionyl-3-hydroxy bromobenzene in the cytosol. 2,3-Dihydro-2-S-Glutathionyl-3-Hydroxy Bromobenzene Glutathione-Lyase (Epoxide-Forming) (EC 2.5.1.18), encoded by rhm:B5V46_00750.
- Benzo[a]pyrene-cis-7,8-dihydrodiol + GSH ⇌ 7,8-Dihydro-7-hydroxy-8-S-glutathionyl-benzo[a]pyrene + H2O in the cytosol. 7,8-dihydro-7-hydroxy-8-S-glutathionyl-benzo[a]pyrene hydrolase (EC 2.5.1.18), encoded by rhm:B5V46_00750.
- (1S,2R)-Naphthalene epoxide + GSH ⇌ (1S)-Hydroxy-(2S)-glutathionyl-1,2-dihydronaphthalene in the cytosol. (1S)-Hydroxy-(2S)-Glutathionyl-1,2-Dihydronaphthalene Glutathione-Lyase (Epoxide-Forming) (EC 2.5.1.18), encoded by rhm:B5V46_00750.
- 2,2-Dichloroacetaldehyde + GSH ⇌ S-(2,2-Dichloro-1-hydroxy)ethyl glutathione in the cytosol. S-(2,2-Dichloro-1-Hydroxy)Ethyl-Glutathione 2,2-Dichloroacetaldehyde-Lyase (Glutathione-Forming) (EC 2.5.1.18), encoded by rhm:B5V46_00750.
- Benzo[a]pyrene-4,5-oxide + GSH ⇌ 4,5-Dihydro-4-hydroxy-5-S-glutathionyl-benzo[a]pyrene in the cytosol. 4,5-Dihydro-4-Hydroxy-5-S-Glutathionyl-Benzo[A]Pyrene Glutathione-Lyase (Epoxide-Forming) (EC 2.5.1.18), encoded by rhm:B5V46_00750.
- 2-Bromoacetaldehyde + GSH ⇌ HBr + S-(Formylmethyl)glutathione + H+ in the cytosol. 2-Bromoacetaldehyde:Glutathione S-(Formylmethyl)Transferase (EC 2.5.1.18), encoded by rhm:B5V46_00750.
- 1,2-Dibromoethane + GSH ⇌ Glutathione episulfonium ion + H+ + 2 HBr in the cytosol. 1,2-Dibromoethane:Glutathione Ethylenetransferase (EC 2.5.1.18), encoded by rhm:B5V46_00750.
- GSH + (1S,2R)-Naphthalene epoxide ⇌ (1R)-Glutathionyl-(2R)-hydroxy-1,2-dihydronaphthalene in the cytosol. (1R)-Glutathionyl-(2R)-Hydroxy-1,2-Dihydronaphthalene Glutathione-Lyase (Epoxide-Forming) (EC 2.5.1.18), encoded by rhm:B5V46_00750.
- Bromobenzene-3,4-oxide + GSH ⇌ 3,4-Dihydro-3-hydroxy-4-S-glutathionyl bromobenzene in the cytosol. 3,4-Dihydro-3-Hydroxy-4-S-Glutathionyl Bromobenzene Glutathione-Lyase (Epoxide-Forming) (EC 2.5.1.18), encoded by rhm:B5V46_00750.
- GSH + 1-Nitronaphthalene-5,6-oxide ⇌ 1-Nitro-5-glutathionyl-6-hydroxy-5,6-dihydronaphthalene in the cytosol. 1-Nitro-5-Glutathionyl-6-Hydroxy-5,6-Dihydronaphthalene Glutathione-Lyase (Epoxide-Forming) (EC 2.5.1.18), encoded by rhm:B5V46_00750.
- (1R,2S)-Naphthalene epoxide + GSH ⇌ (1R)-Hydroxy-(2R)-glutathionyl-1,2-dihydronaphthalene in the cytosol. (1R)-Hydroxy-(2R)-Glutathionyl-1,2-Dihydronaphthalene Glutathione-Lyase (Epoxide-Forming) (EC 2.5.1.18), encoded by rhm:B5V46_00750.
- GSH + 1-Nitronaphthalene-7,8-oxide ⇌ 1-Nitro-7-glutathionyl-8-hydroxy-7,8-dihydronaphthalene in the cytosol. 1-Nitro-7-Glutathionyl-8-Hydroxy-7,8-Dihydronaphthalene Glutathione-Lyase (Epoxide-Forming) (EC 2.5.1.18), encoded by rhm:B5V46_00750.

Genes: asan:AWM72_04835, lli:uc509_1501, rhm:B5V46_00750